One subsystem of 1196180.3 (emmamglass/PATHGENN), a genome-scale metabolic model of Listeria monocytogenes serotype 1/2a str. 02-5993: 13 reactions and 20 genes.
The model file names no subsystems; reactions are grouped by the subsystem or pathway that their identifiers have in BiGG, VMH, KEGG or MetaCyc, so a group may be only a fragment of its pathway.
Identifiers like lmo:lmo1420 are KEGG genes, often of other species, which seem to stand in for this genome's matching genes.

reaction | equation | compartment | EC | gene rule | PMID
UDP-N-acetylmuramate:NADP+ oxidoreductase | UDP-MurNAc + NADP <-> UDP-N-acetylglucosamine enolpyruvate + NADPH + H+ | cytosol | 1.1.1.158, 1.3.1.98 | lmo:lmo1420 | -
UDP-N-acetylmuramate:NADP+ oxidoreductase | UDP-MurNAc + NAD <-> NADH + H+ + UDP-N-acetylglucosamine enolpyruvate | cytosol | 1.1.1.158, 1.3.1.98 | lmo:lmo1420 | -
Udp-4-Deoxy-4-Formamido-L-Arabinose:Undecaprenyl-Phosphate 4-Deoxy-4-Formamido-L-Arabinosyltransferase | UDP-L-Ara4FN + H+ + Undecaprenylphosphate <-> Undecaprenyl phosphate alpha-L-Ara4FN + UDP | cytosol | 2.4.2.-, 2.7.8.30 | acii:C4901_01075 or gpi:GPICK_12615 | -
N-Acetyl-D-glucosamine-6-phosphate amidohydrolase | N-Acetyl-D-glucosamine 6-phosphate + H2O <-> Acetate + D-Glucosamine phosphate | cytosol | 3.5.1.25 | lmo:lmo2108 or lmn:LM5578_1037 | -
D-Glucosamine-6-Phosphate Aminohydrolase (Ketol Isomerizing) | H2O + D-Glucosamine phosphate <-> NH3 + 6-O-phosphonato-beta-D-fructofuranose | cytosol | 3.5.99.6 | lef:LJPFL01_0970 or bag:Bcoa_0838 or lmn:LM5578_1038 or lmn:LM5578_2557 | -
Phosphoglucosamine Mutase | D-Glucosamine phosphate <-> D-Glucosamine1-phosphate | cytosol | 5.4.2.10 | lmo:lmo2118 | -
Glucosamine-1-Phosphate N-Acetyltransferase | D-Glucosamine1-phosphate + Acetyl-CoA -> CoA + H+ + N-Acetyl-D-glucosamine1-phosphate | cytosol | 2.3.1.157 | lmn:LM5578_2820 | -
Udp-N-Acetylglucosamine Diphosphorylase | N-Acetyl-D-glucosamine1-phosphate + UTP <-> PPi + UDP-N-acetylglucosamine | cytosol | 2.7.7.23 | lmn:LM5578_2820 | -
UDP-N-acetyl-D-glucosamine 2-epimerase | UDP-N-acetylglucosamine <-> UDP-N-acetyl-D-mannosamine | cytosol | 5.1.3.14 | lmn:LM5578_2732 | -
Phosphoenolpyruvate:Udp-N-Acetyl-D-Glucosamine 1-Carboxyvinyl-Transferase | UDP-N-acetylglucosamine + Phosphoenolpyruvate -> UDP-N-acetylglucosamine enolpyruvate + Phosphate | cytosol | 2.5.1.7 | lmo:lmo2526 or lmo:lmo2552 or sox:TM7x_02965 | -
chitobiose N-acetylglucosaminohydrolase | Chitobiose + H2O <-> 2 N-Acetyl-beta-D-glucosamine | cytosol | 3.2.1.52 | rbar:AWN76_000305 or pmuc:ING2E5A_2261 or abra:BN85314460 | -
N-Acetyl-D-glucosamine 6-phosphate 2-epimerase | N-Acetyl-D-glucosamine 6-phosphate <-> N-Acetylmannosamine 6-phosphate | cytosol | 5.1.3.9 | lmn:LM5578_0058 | -
Protein-N(pai)-phosphohistidine:sugar N(pai)-phosphotransferase | N-Acetylmuramate + Protein N-pros-phosphohistidine <-> 2-acetamido-3-O-[(1R)-1-carboxylatoethyl]-2-deoxy-6-O-phosphonato-beta-D-glucopyranose + Protein histidine | cytosol | 2.7.1.69 | lmn:LM5578_1099 | -

Subsystem: Amino sugar and nucleotide sugar metabolism